A KEGG organism pathway
Organism: Staphylococcus aureus subsp. aureus SA957 (CA-MRSA) (Prokaryotes > Bacteria > Bacilli > Staphylococcus)
Projected from a reference pathway through KEGG orthologs, so not all of it need apply to this organism.

## Interactions and regulation (reference wiring, genes placed by orthology)
Key: -> activation, -| inhibition, => induced expression, =| repressed expression, --- binding, -+- dissociation, ..> indirect effect, -/- lost interaction, ... state change.
ptsI -> ptsH (phosphorylation)
ptsH -> SA957_1312 [crr]; SA957_1671 [nagE]; the complex of SA957_0214 [malX] + SA957_1312 [crr]; scrA/SA957_0172 [scrA]; the complex of SA957_0427 [treB] + SA957_1312 [crr]; the complex of lacE + lacF; SA957_1998 [cmtB]/SA957_1996 [mtlA]; the complex of SA957_0219 [gatB] + SA957_0220 [gatC] + SA957_0218 [gatA]; the complex of SA957_0301 [ulaA] + SA957_0303 [ulaC] + SA957_0302 [ulaB]; ptsG; SA957_2481 [manP] (phosphorylation)
SA957_1312 [crr] is linked to D-Glucose 6-phosphate (relation type not given)
ptsG is linked to D-Glucose 6-phosphate (relation type not given)
SA957_1671 [nagE] is linked to N-Acetyl-D-glucosamine 6-phosphate (relation type not given)
The complex of SA957_0214 [malX] + SA957_1312 [crr] is linked to Maltose 6'-phosphate/D-Glucose 6-phosphate (relation type not given)
scrA/SA957_0172 [scrA] is linked to Sucrose 6-phosphate (relation type not given)
SA957_1312 [crr] is linked to Arbutin 6-phosphate/Salicin 6-phosphate/6-Phospho-beta-D-glucosyl-(1,4)-D-glucose (relation type not given)
SA957_1312 [crr] is linked to N-Acetylmuramic acid 6-phosphate (relation type not given)
The complex of SA957_0427 [treB] + SA957_1312 [crr] is linked to alpha,alpha'-Trehalose 6-phosphate (relation type not given)
The complex of SA957_0219 [gatB] + SA957_0220 [gatC] + SA957_0218 [gatA] is linked to Galactitol 1-phosphate (relation type not given)
SA957_2481 [manP] -> D-Mannose 6-phosphate (phosphorylation)
SA957_1998 [cmtB]/SA957_1996 [mtlA] is linked to D-Mannitol 1-phosphate (relation type not given)
The complex of lacE + lacF is linked to Lactose 6'-phosphate (relation type not given)
The complex of SA957_0301 [ulaA] + SA957_0303 [ulaC] + SA957_0302 [ulaB] is linked to L-Ascorbate 6-phosphate (relation type not given)
ptsH -> fruA (phosphorylation)
D-Glucose is linked to SA957_1312 [crr] (relation type not given)
SA957_0654 [fruK] is linked to beta-D-Fructose 1,6-bisphosphate (relation type not given)
N-Acetyl-D-glucosamine is linked to SA957_1671 [nagE] (relation type not given)
Maltose/D-Glucose is linked to the complex of SA957_0214 [malX] + SA957_1312 [crr] (relation type not given)
D-Glucose/D-Glucoside is linked to ptsG (relation type not given)
Sucrose is linked to scrA/SA957_0172 [scrA] (relation type not given)
Arbutin/Salicin/Cellobiose is linked to SA957_1312 [crr] (relation type not given)
alpha,alpha-Trehalose is linked to the complex of SA957_0427 [treB] + SA957_1312 [crr] (relation type not given)
N-Acetylmuramate is linked to SA957_1312 [crr] (relation type not given)
Galactitol is linked to the complex of SA957_0219 [gatB] + SA957_0220 [gatC] + SA957_0218 [gatA] (relation type not given)
Lactose is linked to the complex of lacE + lacF (relation type not given)
Mannitol is linked to SA957_1998 [cmtB]/SA957_1996 [mtlA] (relation type not given)
D-Mannose -> SA957_2481 [manP] (phosphorylation)
Ascorbate is linked to the complex of SA957_0301 [ulaA] + SA957_0303 [ulaC] + SA957_0302 [ulaB] (relation type not given)

## Genes
ptsI (SA957_0969): phosphoenolpyruvate-protein phosphotransferase [K08483; EC 2.7.3.9]
ptsH (SA957_0968): histidine-containing phosphocarrier protein (HPr) [K02784]
ptsG (SA957_0169): PTS system, glucose-specific IIBC component domain protein [K20118; EC 2.7.1.199]
ptsG (SA957_2374): phosphotransferase system, glucose-specific IIABC component [K20118; EC 2.7.1.199]
SA957_1312: PTS system, glucose-specific IIA component [K02777; EC 2.7.1.-]
SA957_1671: PTS system IIBC component [K02804; EC 2.7.1.193]
SA957_0214: putative PTS transport system, IIBC component [K02791; EC 2.7.1.199, 2.7.1.208]
SA957_0172: sucrose-specific PTS transporter protein [K02810; EC 2.7.1.211]
scrA (SA957_2211): PTS system, sucrose-specific IIBC component [K02810; EC 2.7.1.211]
SA957_2153: PTS system, arbutin-like IIBC component [K02750; EC 2.7.1.208, 2.7.1.-]
SA957_0427: sugar-specific PTS transport system, IIBC component [K02819; EC 2.7.1.201]
SA957_2481: putative PTS transport system, IIABC component [K25814; EC 2.7.1.191]
SA957_1998: PTS system, mannitol-specific IIA component [K02798; EC 2.7.1.197]
SA957_1996: PTS system, mannitol specific IIBC component [K02800; EC 2.7.1.197]
lacF (SA957_2030): PTS system, lactose-specific IIA component [K02786; EC 2.7.1.207]
lacE (SA957_2029): PTS system, lactose-specific IIBC component [K02788; EC 2.7.1.207]
SA957_0218: putative PTS transport system, IIA component [K02773; EC 2.7.1.200]
SA957_0219: putative PTS transport system, IIB component [K02774; EC 2.7.1.200]
SA957_0220: putative PTS transport system, IIC component [K02775]
SA957_0303: putative PTS transport system IIA component [K02821; EC 2.7.1.194]
SA957_0302: putative PTS transport system protein [K02822; EC 2.7.1.194]
SA957_0301: putative membrane protein [K03475]
fruA (SA957_0655): PTS transport system, fructose-specific IIABC component [K02770; EC 2.7.1.202]
SA957_0654: putative phosphofructokinase [K00882; EC 2.7.1.56]

Name of this pathway: Phosphotransferase system (PTS) - Staphylococcus aureus subsp. aureus SA957 (CA-MRSA)
KEGG pathway sauu02060
Class: Environmental Information Processing > Membrane transport
